Gut microbiome atlas model msp_0878: Aminobenzoate degradation
Organism: Bifidobacterium gallinarum == saeculare  (metagenomic species pangenome msp_0878)
4 reactions.
The model file names no subsystems; reactions are grouped by the subsystem or pathway that their identifiers have in BiGG, VMH, KEGG or MetaCyc, so a group may be only a fragment of its pathway.

- H2O + 4-Nitrophenyl phosphate → Phosphate + H+ + PNP in the cytosol. 4-Nitrophenyl phosphate phosphohydrolase (EC 3.1.3.1, 3.1.3.2, 3.1.3.41), no gene assigned.
- 2 NADH + O2 + 2 H+ + Anthranilyl-CoA → H2O + 2 NAD + 2-Amino-5-oxo-cyclohex-1-enecarboxy-CoA in the cytosol. anthranilyl-CoA,NADH:oxygen oxidoreductase (de-aromatizing) (EC 1.14.13.40), no gene assigned.
- 2 NADPH + O2 + 2 H+ + Anthranilyl-CoA → H2O + 2 NADP + 2-Amino-5-oxo-cyclohex-1-enecarboxy-CoA in the cytosol. anthranilyl-CoA,NADH:oxygen oxidoreductase (de-aromatizing) (EC 1.14.13.40), no gene assigned.
- Acetyl-CoA + 3-Hydroxy-5-oxohexanoate ⇌ Acetate + 3-Hydroxy-5-oxohexanoyl-CoA in the cytosol. 3-hydroxy-5-oxohexanoyl-CoA:acetate CoA-transferase (EC 2.8.3.8), no gene assigned.